iSB1139_COBRA (jccvila/Estrelaetal2021_FunctionalAttractors): Valine, leucine and isoleucine degradation
Organism: an organism or community that the file does not name
35 reactions and 41 genes.

1. ketol-acid reductoisomerase (ENZRXN3EM_330), EC 1.1.1.86
   2,3-dihydroxy-isovalerate + NADP+ <-> 2-acetolactate + H+ + NADPH  (cytoplasm)
   Genes: 1_PFLU5218

2. putative 3-isopropylmalate dehydrogenase (ENZRXN3EM_475), EC 1.1.1.85
   3-isopropylmalate + NAD+ <-> 2-isopropyl-3-oxosuccinate + H+ + NADH  (cytoplasm)
   Genes: 1_PFLU4193

3. Spontaneous: 2-Oxo-4-methyl-3-carboxypentanoate decarboxylation (MVRXN_218)
   2-isopropyl-3-oxosuccinate -> 2-ketoisocaproate + CO2  (cytoplasm)

4. branched-chain alpha;-keto acid dehydrogenase (ENZRXN3EM_3920), EC 1.2.1.25
   2-ketoisocaproate + CoA + NAD+ -> CO2 + H+ + isovaleryl-CoA + NADH  (cytoplasm)
   Genes: 1_PFLU3965 and 1_PFLU3964 and 1_PFLU3966 and 1_PFLU3967

5. 2-methylacyl-CoA dehydrogenase (ENZRXN3EM_3922), EC 1.3.99.10
   FAD + isovaleryl-CoA -> 3-methylcrotonyl-CoA + FADH2  (cytoplasm)
   Genes: 1_PFLU3889

6. Methylcrotonyl carboxylase LiuAB (ENZRXN3EM_1884), EC 6.4.1.4
   3-methylcrotonyl-CoA + ATP + HCO3- -> 3-methylglutaconyl-CoA + ADP + phosphate  (cytoplasm)
   Genes: 1_PFLU3890 and 1_PFLU3893

7. Methylglutaconyl-CoA hydratase (ENZRXN3EM_1904), EC 4.2.1.18
   3-methylglutaconyl-CoA + H2O <-> 3-hydroxy-3-methyl-glutaryl-CoA  (cytoplasm)
   Genes: 1_PFLU3891

8. putative branched-chain-amino-acid aminotransferase (ENZRXN3EM_506), EC 2.6.1.42
   alpha-ketoglutarate + L-leucine <-> 2-ketoisocaproate + L-glutamate  (cytoplasm)
   Genes: 1_PFLU3968

9. putative branched-chain-amino-acid aminotransferase (ENZRXN3EM_505), EC 2.6.1.42
   alpha-ketoglutarate + L-isoleucine <-> 2-keto-3-methyl-valerate + L-glutamate  (cytoplasm)
   Genes: 1_PFLU3968

10. putative branched-chain-amino-acid aminotransferase (ENZRXN3EM_507), EC 2.6.1.42
   alpha-ketoglutarate + L-valine <-> 2-keto-isovalerate + L-glutamate  (cytoplasm)
   Genes: 1_PFLU3968

11. 2-isopropylmalate synthase (ENZRXN3EM_355), EC 2.3.3.13
   2-keto-isovalerate + acetyl-CoA + H2O -> 2-isopropylmalate + CoA  (cytoplasm)
   Genes: 1_PFLU5050

12. 3-isopropylmalate dehydratase__3-isopropylmalate dehydratase (ENZRXN3EM_473__ENZRXN3EM_714), EC 4.2.1.33
   2-isopropylmalate <-> H2O + isopropylmaleate  (cytoplasm)
   Genes: (1_PFLU4196 and 1_PFLU4195) or (1_PFLU2050 and 1_PFLU2049)

13. 3-isopropylmalate dehydratase__3-isopropylmalate dehydratase (ENZRXN3EM_4591__ENZRXN3EM_4595), EC 4.2.1.33
   3-isopropylmalate <-> H2O + isopropylmaleate  (cytoplasm)
   Genes: (1_PFLU2050 and 1_PFLU2049) or (1_PFLU4196 and 1_PFLU4195)

14. Branched-chain keto acid dehydrogenase (ENZRXN3EM_1584), EC 1.2.1.25
   2-keto-isovalerate + CoA + NAD+ -> CO2 + H+ + isobutyryl-CoA + NADH  (cytoplasm)
   Genes: 1_PFLU3965 and 1_PFLU3964 and 1_PFLU3966 and 1_PFLU3967

15. 2-methylacyl-CoA dehydrogenase (ENZRXN3EM_1772), EC 1.3.99.12
   FAD + isobutyryl-CoA -> FADH2 + methylacrylyl-CoA  (cytoplasm)
   Genes: 1_PFLU3029

16. putative enoyl-CoA hydratase__putative phenylacetic acid degradation enoyl-CoA hydratase__putative enoyl-CoA hydratase (ENZRXN3EM_419__ENZRXN3EM_616__ENZRXN3EM_640), EC 4.2.1.17
   H2O + methylacrylyl-CoA <-> 3-hydroxy-isobutyryl-CoA  (cytoplasm)
   Genes: (1_PFLU4657) or (1_PFLU3030) or (1_PFLU2777)

17. 3-hydroxyisobutyryl-CoA hydrolase (ENZRXN3EM_1583), EC 3.1.2.4
   3-hydroxy-isobutyryl-CoA + H2O -> 3-hydroxy-isobutyrate + CoA  (cytoplasm)
   Genes: 1_PFLU3032

18. 3-hydroxyisobutyrate dehydrogenase (ENZRXN3EM_333), EC 1.1.1.31
   3-hydroxy-isobutyrate + NAD+ -> H+ + methylmalonate-semialdehyde + NADH  (cytoplasm)
   Genes: 1_PFLU5202

19. methylmalonate-semialdehyde dehydrogenase__methylmalonate-semialdehyde dehydrogenase__methylmalonate-semialdehyde dehydrogenase (ENZRXN3EM_332__ENZRXN3EM_697__ENZRXN3EM_920), EC 1.2.1.27
   CoA + methylmalonate-semialdehyde + NAD+ -> CO2 + H+ + NADH + propionyl-CoA  (cytoplasm)
   Genes: (1_PFLU5203) or (1_PFLU2292) or (1_PFLU0676)

20. branched-chain alpha;-keto acid dehydrogenase (ENZRXN3EM_1842), EC 1.2.1.25
   2-keto-3-methyl-valerate + CoA + NAD+ -> CO2 + H+ + NADH + S-2-methyl-butyryl-CoA  (cytoplasm)
   Genes: 1_PFLU3965 and 1_PFLU3964 and 1_PFLU3966 and 1_PFLU3967

21. acyl-CoA dehydrogenase 2-Methyl-butanoyl-CoA (MVRXN_222), EC 1.3.99.12
   FAD + S-2-methyl-butyryl-CoA -> FADH2 + tiglyl-CoA  (cytoplasm)

22. putative enoyl-CoA hydratase__putative enoyl-CoA hydratase__putative phenylacetic acid degradation enoyl-CoA hydratase (ENZRXN3EM_425__ENZRXN3EM_646__ENZRXN3EM_622), EC 4.2.1.17
   H2O + tiglyl-CoA <-> 2-methyl-3-hydroxybutyryl-CoA  (cytoplasm)
   Genes: (1_PFLU4657) or (1_PFLU2777) or (1_PFLU3030)

23. 3-hydroxyacyl-CoA dehydrogenase (2-Methylacetoacetyl-CoA) (MVRXN_224), EC 1.1.1.178
   2-methyl-3-hydroxybutyryl-CoA + NAD+ <-> 2-methylacetoacetyl-CoA + H+ + NADH  (cytoplasm)
   Genes: 1_PFLU1835

24. 2-Methylacetyl-CoA thiolase (MVRXN_223), EC 2.3.1.9
   2-methylacetoacetyl-CoA + CoA -> acetyl-CoA + propionyl-CoA  (cytoplasm)

25. acetate CoA-transferase (ENZRXN3EM_1677), EC 2.8.3.8
   acetate + butyryl-CoA <-> acetyl-CoA + butyrate  (cytoplasm)
   Genes: 1_PFLU2151

26. acyl-CoA dehydrogenase (butanoyl-CoA)__acyl-CoA dehydrogenase (butanoyl-CoA)__butyryl-CoA dehydrogenase (MVRXN_149__MVRXN_150__ENZRXN3EM_623), EC 1.3.99.2
   butyryl-CoA + FAD -> crotonyl-CoA + FADH2  (cytoplasm)
   Genes: (1_PFLU1865) or (1_PFLU3029) or (1_PFLU3029)

27. putative alcohol dehydrogenase__probable alcohol dehydrogenase (ENZRXN3EM_493__ENZRXN3EM_795), EC 1.1.1.1
   H+ + isobutanal + NADH <-> isobutanol + NAD+  (cytoplasm)
   Genes: (1_PFLU4115) or (1_PFLU1412)

28. putative leucine dehydrogenase (ENZRXN3EM_1074), EC 1.4.1.9
   H2O + L-leucine + NAD+ -> 2-ketoisocaproate + ammonia + H+ + NADH  (cytoplasm)
   Genes: 1_PFLU1030

29. leucyl-tRNA synthetase (ENZRXN3EM_303), EC 6.1.1.4
   ATP + L-leucine + tRNAleu -> AMP + diphosphate + L-leucyl-tRNAleu  (cytoplasm)
   Genes: 1_PFLU5410

30. pyridoxamine 5'-phosphate oxidase (ENZRXN3EM_814), EC 1.4.3.5
   O2 + pyridoxine-5'-phosphate -> H2O2 + pyridoxal 5'-phosphate  (cytoplasm)
   Genes: 1_PFLU1328

31. acetolactate synthase isozyme__putative acetohydroxyacid synthase__putative acetolactate synthase large subunit (ENZRXN3EM_327__ENZRXN3EM_613__ENZRXN3EM_1104), EC 2.2.1.6
   2-oxobutanoate + pyruvate -> 2-aceto-2-hydroxy-butyrate + CO2  (cytoplasm)
   Genes: (1_PFLU5220 and 1_PFLU5219) or (1_PFLU3087) or (1_PFLU1503)

32. ketol-acid reductoisomerase (ENZRXN3EM_331), EC 1.1.1.86
   2-aceto-2-hydroxy-butyrate + H+ + NADPH <-> 2,3-dihydroxy-3-methylvalerate + NADP+  (cytoplasm)
   Genes: 1_PFLU5218

33. putative dihydroxy-acid dehydratase__dihydroxy-acid dehydratase (ENZRXN3EM_1181__ENZRXN3EM_238), EC 4.2.1.9
   2,3-dihydroxy-3-methylvalerate -> 2-keto-3-methyl-valerate + H2O  (cytoplasm)
   Genes: (1_PFLU2367) or (1_PFLU5797)

34. isoleucyl-tRNA synthetase (ENZRXN3EM_906), EC 6.1.1.5
   ATP + L-isoleucine + tRNAile -> AMP + diphosphate + L-isoleucyl-tRNAile  (cytoplasm)
   Genes: 1_PFLU0768

35. valyl-tRNA synthetase (ENZRXN3EM_861), EC 6.1.1.9
   ATP + L-valine + tRNAval -> AMP + diphosphate + L-valyl-tRNAval  (cytoplasm)
   Genes: 1_PFLU1052